Phenylobacterium-zucineum (paromita98/RECONSTRUCTION-OF-GENOME-SCALE-METABOLIC-MODEL): stellatic acid biosynthesis
Organism: Phenylobacterium zucineum
3 reactions.

- Isopentenyldiphosphate + DMAPP <=> H+ + PPi + Geranyldiphosphate in the cytosol. Dimethylallyl-diphosphate:isopentenyl-diphosphate (EC 2.5.1.1), no gene assigned. KEGG R01658; MetaNetX MNXR97512.
- Isopentenyldiphosphate + Geranyldiphosphate => H+ + PPi + Farnesyldiphosphate in the cytosol. Geranyl-diphosphate:isopentenyl-diphosphate geranyltrans-transferase (EC 2.5.1.10), no gene assigned. KEGG R02003; MetaNetX MNXR99634.
- Isopentenyldiphosphate + Farnesyldiphosphate => H+ + PPi + Geranylgeranyl diphosphate in the cytosol. trans,trans-Farnesyl-diphosphate:isopentenyl-diphosphate farnesyltranstransferase (EC 2.5.1.29), no gene assigned. KEGG R02061; MetaNetX MNXR99650.